Transport in Nitrosococcus oceani ATCC 19707
Subsystem of Nitrosococcus oceani ATCC 19707 (ModelSEED/ProjectNotebooks), a genome-scale metabolic model of Nitrosococcus oceani ATCC 19707. It holds 66 reactions and 73 genes.
The model file names no subsystems; reactions are grouped by the subsystem or pathway that their identifiers have in BiGG, VMH, KEGG or MetaCyc, so a group may be only a fragment of its pathway.

1. L-Proline-ABC transport, EC 3.6.3.22
   ATP [cytosol] + H2O [cytosol] + L-Proline [extracellular space] => ADP [cytosol] + H+ [cytosol] + Phosphate [cytosol] + L-Proline [cytosol]
   Genes: peg_658

2. EX_pro_L_e
   L-Proline [extracellular space] <=> L-Proline [cytosol]
   Genes: peg_2311

3. Na+:proline symport
   Na+ [extracellular space] + L-Proline [extracellular space] <=> Na+ [cytosol] + L-Proline [cytosol]
   Genes: peg_2447

4. L-proline transport in via proton symport
   L-Proline [extracellular space] + H+ [extracellular space] <=> H+ [cytosol] + L-Proline [cytosol]
   Genes: peg_2311

5. Maltose-ABC transport, EC 3.6.3.18, 3.6.3.19, 3.A.1.1.-
   Maltose [extracellular space] + ATP [cytosol] + H2O [cytosol] => ADP [cytosol] + H+ [cytosol] + Phosphate [cytosol] + Maltose [cytosol]
   Genes: peg_947 and peg_945 and peg_946

6. Vitamin ABC transport
   ATP [cytosol] + H2O [cytosol] + Vitamin B12 [extracellular space] => Vitamin B12 [cytosol] + ADP [cytosol] + H+ [cytosol] + Phosphate [cytosol]
   Genes: peg_681 and peg_679

7. Spermidine-ABC transport, EC 3.6.3.31
   ATP [cytosol] + H2O [cytosol] + Spermidine [extracellular space] => ADP [cytosol] + H+ [cytosol] + Spermidine [cytosol] + Phosphate [cytosol]
   Genes: GAP

8. Betaine-ABC transport, EC 3.A.1.12.-
   ATP [cytosol] + H2O [cytosol] + BET [extracellular space] => ADP [cytosol] + BET [cytosol] + H+ [cytosol] + Phosphate [cytosol]
   Genes: peg_658

9. potassium transport out via proton antiport, EC 2.A.37.-.-
   H+ [extracellular space] + K+ [cytosol] <=> H+ [cytosol] + K+ [extracellular space]
   Genes: peg_2543 or peg_2542 or peg_729 or peg_2040

10. Orthophosphate-ABC transport, EC 3.6.3.27, 3.A.1.7.-, 7.3.2.1
   ATP [cytosol] + H2O [cytosol] + Phosphate [extracellular space] <=> ADP [cytosol] + H+ [cytosol] + 2 Phosphate [cytosol]
   Genes: peg_1792 or peg_1795 or peg_1794 or peg_966 or peg_967 or peg_964

11. Manganese-ABC transport, EC 3.6.3.35, 3.A.1.15.-, 7.2.2.c
   ATP [cytosol] + H2O [cytosol] + Mn2+ [extracellular space] => ADP [cytosol] + H+ [cytosol] + Phosphate [cytosol] + Mn2+ [cytosol]
   Genes: GAP

12. cytochrome oxidase bo3 (ubiquinol-8: 2.5 protons)
   Ubiquinol-8 [cytosol] + 0.5 O2 [cytosol] + 2.5 H+ [cytosol] => Ubiquinone-8 [cytosol] + H2O [cytosol] + 2.5 H+ [extracellular space]
   Genes: peg_1098 or peg_1097 or peg_2004

13. hydrogenase (ubiquinone-8: 2 protons), EC 1.18.99.1
   Ubiquinone-8 [cytosol] + H2 [cytosol] + 2 H+ [cytosol] => Ubiquinol-8 [cytosol] + 2 H+ [extracellular space]
   Genes: peg_783

14. Lead (Pb+2) ABC transporter
   ATP [cytosol] + H2O [cytosol] + Pb [cytosol] => ADP [cytosol] + H+ [cytosol] + Phosphate [cytosol] + Pb [extracellular space]
   Genes: peg_2230 or peg_338

15. Mercury (Hg+2) ABC transporter
   ATP [cytosol] + H2O [cytosol] + Hg2+ [cytosol] => Hg2+ [extracellular space] + ADP [cytosol] + H+ [cytosol] + Phosphate [cytosol]
   Genes: peg_2230 or peg_338

16. Trimethylamine N-oxide reductase (menaquinol 8)
   H+ [extracellular space] + (CH3)3NO [extracellular space] + Menaquinol 8 [cytosol] <=> Menaquinone 8 [cytosol] + (CH3)3N [extracellular space] + H2O [extracellular space]
   Genes: peg_1047

17. Trimethylamine N-oxide reductase (demethylmenaquinol 8)
   2-Demethylmenaquinol 8 [cytosol] + H+ [extracellular space] + (CH3)3NO [extracellular space] <=> (CH3)3N [extracellular space] + H2O [extracellular space] + 2-Demethylmenaquinone 8 [cytosol]
   Genes: peg_1047

18. NAD(P) transhydrogenase, EC 1.6.1.1
   NADH [cytosol] + 2 H+ [extracellular space] + NADP [cytosol] <=> NAD [cytosol] + 2 H+ [cytosol] + NADPH [cytosol]
   Genes: peg_867 and peg_868

19. NADH dehydrogenase (ubiquinone-8 & 3.5 protons), EC 1.6.5.3
   NADH [cytosol] + Ubiquinone-8 [cytosol] + 4.5 H+ [cytosol] <=> Ubiquinol-8 [cytosol] + NAD [cytosol] + 3.5 H+ [extracellular space]
   Genes: peg_2265 or peg_2264 or peg_683 or peg_2263 or peg_2340 or peg_684 or peg_2262 or peg_685 or peg_2269 or peg_2268 or peg_2267 or peg_2266 or peg_2261 or peg_2260 or peg_2271 or peg_687 or peg_2270 or peg_2259

20. Fe3+-ABC transport, EC 3.6.3.30, 7.2.2.e
   ATP [cytosol] + H2O [cytosol] + fe3 [extracellular space] => ADP [cytosol] + fe3 [cytosol] + H+ [cytosol] + Phosphate [cytosol]
   Genes: UNIVERSAL

21. magnesium transport via ABC system, EC 3.6.3.2, 7.2.2.m
   Mg [extracellular space] + ATP [cytosol] + H2O [cytosol] => Mg [cytosol] + ADP [cytosol] + H+ [cytosol] + Phosphate [cytosol]
   Genes: UNIVERSAL

22. L-lactate reversible transport via proton symport
   L-Lactate [extracellular space] + H+ [extracellular space] <=> L-Lactate [cytosol] + H+ [cytosol]
   Genes: peg_2377

23. Maltotriose transport via ABC system, EC 3.6.3.18
   Amylotriose [extracellular space] + ATP [cytosol] + H2O [cytosol] => Amylotriose [cytosol] + ADP [cytosol] + H+ [cytosol] + Phosphate [cytosol]
   Genes: peg_947 and peg_945 and peg_946

24. magnesium transport in/out via permease (no H+), EC 1.A.35.-.-
   Mg [extracellular space] => Mg [cytosol]
   Genes: peg_1470 or peg_1312 or peg_1731

25. Cob(1)alamin transport via ABC system, EC 3.6.3.33
   ATP [cytosol] + Cbl [extracellular space] + H2O [cytosol] => Cbl [cytosol] + ADP [cytosol] + H+ [cytosol] + Phosphate [cytosol]
   Genes: peg_681 and peg_1976 and peg_679

26. maltohexaose transport via ABC system
   ATP [cytosol] + Maltohexaose [extracellular space] + H2O [cytosol] => ADP [cytosol] + H+ [cytosol] + Phosphate [cytosol] + Maltohexaose [cytosol]
   Genes: peg_947 and peg_945 and peg_946

27. Proton sodium antiport
   Na+ [extracellular space] + H+ [cytosol] <=> Na+ [cytosol] + H+ [extracellular space]
   Genes: peg_563

28. Potassium uptake, EC 1.A.1.-.-
   K+ [extracellular space] <=> K+ [cytosol]
   Genes: peg_1117 or peg_2777

29. CO2 transport via diffusion
   CO2 [extracellular space] <=> CO2 [cytosol]
   Genes: none (spontaneous)

30. O2 transport via diffusion
   O2 [extracellular space] <=> O2 [cytosol]
   Genes: none (spontaneous)

31. cytochrome oxidase bd (menaquinol-8: 2 protons)
   0.5 O2 [cytosol] + 2 H+ [cytosol] + Menaquinol 8 [cytosol] => Menaquinone 8 [cytosol] + H2O [cytosol] + 2 H+ [extracellular space]
   Genes: peg_1098 or peg_1097 or peg_2004

32. Urea transport via facilitate diffusion
   Urea [extracellular space] <=> Urea [cytosol]
   Genes: peg_1666

33. sulfate transport in via proton symport, EC 2.A.53.-.-
   H+ [extracellular space] + Sulfate [extracellular space] <=> Sulfate [cytosol] + H+ [cytosol]
   Genes: UNIVERSAL

34. Thiamine transport in via proton symport
   Thiamin [extracellular space] + H+ [extracellular space] => Thiamin [cytosol] + H+ [cytosol]
   Genes: GAP

35. Ca ATPase
   ATP [cytosol] + 2 Ca2+ [cytosol] + H2O [cytosol] <=> ADP [cytosol] + H+ [extracellular space] + Phosphate [cytosol] + 2 Ca2+ [extracellular space]
   Genes: GAP

36. cobalt transport in/out via permease (no H+)
   Co2+ [extracellular space] => Co2+ [cytosol]
   Genes: peg_1731

37. chlorideion transport out via diffusion
   Cl- [extracellular space] <=> Cl- [cytosol]
   Genes: UNIVERSAL

38. Gly-Phe ABC transporters, EC 3.A.1.5.-
   ATP [cytosol] + H2O [cytosol] + Gly-Phe [extracellular space] => Gly-Phe [cytosol] + ADP [cytosol] + Phosphate [cytosol]
   Genes: peg_1132 or peg_1384 or peg_2922 or peg_2811 or peg_2810

39. Gly-Try ABC transporters, EC 3.A.1.5.-
   Gly-Tyr [extracellular space] + ATP [cytosol] + H2O [cytosol] => ADP [cytosol] + Phosphate [cytosol] + Gly-Tyr [cytosol]
   Genes: peg_1132 or peg_1384 or peg_2922 or peg_2811 or peg_2810

40. Gly-Cys ABC transporters, EC 3.A.1.5.-
   Gly-Cys [extracellular space] + ATP [cytosol] + H2O [cytosol] => Gly-Cys [cytosol] + ADP [cytosol] + Phosphate [cytosol]
   Genes: peg_1132 or peg_1384 or peg_2922 or peg_2811 or peg_2810

41. Gly-Leu ABC transporters, EC 3.A.1.5.-
   Gly-Leu [extracellular space] + ATP [cytosol] + H2O [cytosol] => ADP [cytosol] + Gly-Leu [cytosol] + Phosphate [cytosol]
   Genes: peg_1132 or peg_1384 or peg_2922 or peg_2811 or peg_2810

42. cytochrome-c oxidase (H+/e- = 2), EC 1.9.3.1
   0.5 O2 [cytosol] + 2 Cytochrome c2+ [cytosol] + 6 H+ [cytosol] <=> 2 Cytochrome c3+ [cytosol] + H2O [cytosol] + 4 H+ [extracellular space]
   Genes: peg_2065 or peg_2064 or peg_2970 or peg_620 or peg_2062 or peg_2969 or peg_621 or peg_622

43. H2Ot5
   H2O [cytosol] => H2O [extracellular space]
   Genes: none (spontaneous)

44. iron (II) transport via ABC system
   ATP [cytosol] + H2O [cytosol] + Fe2+ [extracellular space] => ADP [cytosol] + Fe2+ [cytosol] + H+ [cytosol] + Phosphate [cytosol]
   Genes: UNIVERSAL

45. Cobalamin uptake in via ABC transport, EC 3.6.3.33
   ATP [cytosol] + H2O [cytosol] + Vitamin B12r [extracellular space] => ADP [cytosol] + Vitamin B12r [cytosol] + H+ [cytosol] + Phosphate [cytosol]
   Genes: peg_681 and peg_679

46. cadmium transport out via ABC system, EC 3.6.3.3, 3.6.3.46, 3.A.3.-.-
   ATP [cytosol] + H2O [cytosol] + Cd2+ [cytosol] => Cd2+ [extracellular space] + ADP [cytosol] + H+ [cytosol] + Phosphate [cytosol]
   Genes: peg_2230 or peg_338

47. cadminum transport out via antiport
   H+ [extracellular space] + K+ [extracellular space] + Cd2+ [cytosol] <=> Cd2+ [extracellular space] + H+ [cytosol] + K+ [cytosol]
   Genes: peg_1035

48. Dipeptide transport via ABC system (ala-gln), EC 3.6.3.23, 3.A.1.5.-
   ATP [cytosol] + H2O [cytosol] + Ala-Gln [extracellular space] => ADP [cytosol] + Ala-Gln [cytosol] + H+ [cytosol] + Phosphate [cytosol]
   Genes: peg_1132 or peg_1384 or peg_2922 or peg_2811 or peg_2810

49. Dipeptide transport via ABC system (ala-glu), EC 3.A.1.5.-
   ATP [cytosol] + H2O [cytosol] + ala-L-glu-L [extracellular space] => ala-L-glu-L [cytosol] + ADP [cytosol] + H+ [cytosol] + Phosphate [cytosol]
   Genes: peg_1132 or peg_1384 or peg_2922 or peg_2811 or peg_2810

50. Dipeptide transport via ABC system (ala-gly), EC 3.6.3.23, 3.A.1.5.-
   ATP [cytosol] + H2O [cytosol] + L-alanylglycine [extracellular space] => ADP [cytosol] + H+ [cytosol] + L-alanylglycine [cytosol] + Phosphate [cytosol]
   Genes: peg_1132 or peg_1384 or peg_2922 or peg_2811 or peg_2810

51. Dipeptide transport via ABC system (ala-his), EC 3.6.3.23, 3.A.1.5.-
   Ala-His [extracellular space] + ATP [cytosol] + H2O [cytosol] => ADP [cytosol] + Ala-His [cytosol] + H+ [cytosol] + Phosphate [cytosol]
   Genes: peg_1132 or peg_1384 or peg_2922 or peg_2811 or peg_2810

52. Dipeptide transport via ABC system (ala-leu), EC 3.6.3.23, 3.A.1.5.-
   ATP [cytosol] + H2O [cytosol] + Ala-Leu [extracellular space] => ADP [cytosol] + Ala-Leu [cytosol] + H+ [cytosol] + Phosphate [cytosol]
   Genes: peg_1132 or peg_1384 or peg_2922 or peg_2811 or peg_2810

53. Dipeptide transport via ABC system (ala-thr), EC 3.A.1.5.-
   ala-L-Thr-L [extracellular space] + ATP [cytosol] + H2O [cytosol] => ala-L-Thr-L [cytosol] + ADP [cytosol] + H+ [cytosol] + Phosphate [cytosol]
   Genes: peg_1132 or peg_1384 or peg_2922 or peg_2811 or peg_2810

54. Dipeptide transport via ABC system (gly-asn), EC 3.A.1.5.-
   ATP [cytosol] + H2O [cytosol] + gly-asn-L [extracellular space] => ADP [cytosol] + gly-asn-L [cytosol] + H+ [cytosol] + Phosphate [cytosol]
   Genes: peg_1132 or peg_1384 or peg_2922 or peg_2811 or peg_2810

55. Dipeptide transport via ABC system (gly-gln), EC 3.6.3.23, 3.A.1.5.-
   Gly-Gln [extracellular space] + ATP [cytosol] + H2O [cytosol] => ADP [cytosol] + H+ [cytosol] + Phosphate [cytosol] + Gly-Gln [cytosol]
   Genes: peg_1132 or peg_1384 or peg_2922 or peg_2811 or peg_2810

56. Dipeptide transport via ABC system (gly-asp), EC 3.6.3.23
   gly-asp-L [extracellular space] + ATP [cytosol] + H2O [cytosol] => gly-asp-L [cytosol] + ADP [cytosol] + H+ [cytosol] + Phosphate [cytosol]
   Genes: peg_1132 or peg_1384 or peg_2922 or peg_2811 or peg_2810

57. Dipeptide transport via ABC system (gly-pro-L), EC 3.A.1.5.-
   ATP [cytosol] + H2O [cytosol] + gly-pro-L [extracellular space] => ADP [cytosol] + H+ [cytosol] + Phosphate [cytosol] + gly-pro-L [cytosol]
   Genes: peg_1132 or peg_1384 or peg_2922 or peg_2811 or peg_2810

58. Dipeptide transport via ABC system (cgly), EC 3.6.3.23, 3.A.1.5.-
   ATP [cytosol] + H2O [cytosol] + Cys-Gly [extracellular space] => ADP [cytosol] + H+ [cytosol] + Cys-Gly [cytosol] + Phosphate [cytosol]
   Genes: peg_1132 or peg_1384 or peg_2922 or peg_2811 or peg_2810

59. Dipeptide transport via ABC system (ala-asp), EC 3.6.3.23, 3.A.1.5.-
   ala-L-asp-L [extracellular space] + ATP [cytosol] + H2O [cytosol] => ala-L-asp-L [cytosol] + ADP [cytosol] + H+ [cytosol] + Phosphate [cytosol]
   Genes: peg_1132 or peg_1384 or peg_2922 or peg_2811 or peg_2810

60. Dipeptide transport via ABC system (gly-glu)
   gly-glu-L [extracellular space] + ATP [cytosol] + H2O [cytosol] => gly-glu-L [cytosol] + ADP [cytosol] + H+ [cytosol] + Phosphate [cytosol]
   Genes: peg_1132 or peg_1384 or peg_2922 or peg_2811 or peg_2810

61. Dipeptide transport via ABC system (gly-met), EC 3.6.3.23, 3.A.1.5.-
   Gly-Met [extracellular space] + ATP [cytosol] + H2O [cytosol] => ADP [cytosol] + Gly-Met [cytosol] + H+ [cytosol] + Phosphate [cytosol]
   Genes: peg_1132 or peg_1384 or peg_2922 or peg_2811 or peg_2810

62. Dipeptide transport via ABC system (met-ala), EC 3.A.1.5.-
   ATP [cytosol] + H2O [cytosol] + met-L-ala-L [extracellular space] => ADP [cytosol] + H+ [cytosol] + Phosphate [cytosol] + met-L-ala-L [cytosol]
   Genes: peg_1132 or peg_1384 or peg_2922 or peg_2811 or peg_2810

63. Zinc-ABC transport, EC 3.A.1.15.-, 7.2.2.s
   ATP [cytosol] + Zn2+ [extracellular space] + H2O [cytosol] => Zn2+ [cytosol] + ADP [cytosol] + H+ [cytosol] + Phosphate [cytosol]
   Genes: peg_1817 and peg_1816 and peg_1815

64. ZN2t4
   Zn2+ [cytosol] + H+ [extracellular space] + K+ [extracellular space] <=> Zn2+ [extracellular space] + H+ [cytosol] + K+ [cytosol]
   Genes: peg_1035

65. Copper transport via ABC system
   Cu2+ [extracellular space] + ATP [cytosol] + H2O [cytosol] => Cu2+ [cytosol] + ADP [cytosol] + H+ [cytosol] + Phosphate [cytosol]
   Genes: peg_2230 or peg_338

66. Copper export via ATPase, EC 3.6.3.-, 3.6.3.4, 3.A.3.-.-
   ATP [cytosol] + H2O [cytosol] + Cu2+ [cytosol] => Cu2+ [extracellular space] + ADP [cytosol] + H+ [cytosol] + Phosphate [cytosol]
   Genes: peg_2230 or peg_338